Sulfur Metabolism (SMP0440589)

Organism: Citrobacter koseri ATCC BAA-895
Category: Metabolite Pathway / Metabolic
Propagated by homology from SMP0000939

Summary
The sulfur metabolism pathway starts in three possible ways. The first is the uptake of sulfate through an active transport reaction via a sulfate transport system containing an ATP-binding protein which hydrolyses ATP. Sulfate is converted by the sulfate adenylyltransferase enzymatic complex to adenosine phosphosulfate through the addition of adenine from a molecule of ATP, along with one phosphate group. Adenosine phosphosulfate is further converted to phoaphoadenosine phosphosulfate through an ATP hydrolysis and dehydrogenation reaction by the adenylyl-sulfate kinase. Phoaphoadenosine phosphosulfate is finally dehydrogenated and converted to sulfite by phosphoadenosine phosphosulfate reductase. This reaction requires magnesium, and adenosine 3',5'-diphosphate is the bi-product. A thioredoxin is also oxidized. Sulfite can also be produced from the dehydrogenation of cyanide along with the conversion of thiosulfate to thiocyanate by the thiosulfate sulfurtransferase enzymatic complex. Sulfite next undergoes a series of reactions that lead to the production of pyruvic acid, which is a precursor for pathways such as gluconeogenesis. The first reaction in this series is the conversion of sulfite to hydrogen sulfide through hygrogenation and the deoxygenation of sulfite to form a water molecule. The reaction is catalyzed by the sulfite reductase [NADPH] flavoprotein alpha and beta components. Siroheme, 4Fe-4S, flavin mononucleotide, and FAD function as cofactors or prosthetic groups. Hydrogen sulfide next undergoes dehydrogenation in a reversible reaction to form L-Cysteine and acetic acid, via the cysteine synthase complex and the coenzyme pyridoxal 5'-phosphate. L-Cysteine is dehydrogenated and converted to 2-aminoacrylic acid (a bronsted acid) and hydrogen sulfide(which may be reused) by a larger enzymatic complex composed of cysteine synthase A/B, protein malY, cystathionine-β-lyase, and tryptophanase, along with the coenzyme pyridoxal 5'-phosphate. 2-aminoacrylic acid isomerizes to 2-iminopropanoate, which along with a water molecule and a hydrogen ion is lastly converted to pyruvic acid and ammonium in a spontaneous fashion. The second possible initial starting point for sulfur metabolism is the import of taurine(an alternate sulfur source) into the cytoplasm via the taurine ABC transporter complex. Taurine, oxoglutaric acid, and oxygen are converted to sulfite by the alpha-ketoglutarate-dependent taurine dioxygenase. Carbon dioxide, succinic acid, and aminoacetaldehyde are bi-products of this reaction. Sulfite next enters pyruvic acid synthesis as already described. The third variant of sulfur metabolism starts with the import of an alkyl sulfate into the cytoplasm via an aliphatic sulfonate ABC transporter complex which hydrolyses ATP. The alkyl sulfate is dehydrogenated and along with oxygen is converted to sulfite and an aldehyde by the FMNH2-dependent alkanesulfonate monooxygenase enzyme. Water and flavin mononucleotide(which is used in a subsequent reaction as a prosthetic group) are also produced. Sulfite is next converted to pyruvic acid by the process already described.